Reactions with no subsystem in Agrobacterium sp. (strain H13-3) (part 4 of 8)
Subsystem of Path2Models BMID000000141039, a genome-scale metabolic model of Agrobacterium sp. (strain H13-3). It holds 953 reactions and 819 genes.

393. MNXR22558_i
   H(+) + nitrite + pyruvate ⇌ pyruvate oxime + dioxygen  (intracellular)

394. MNXR22557_i
   pyruvate + hydroxylamine ⇌ H2O + pyruvate oxime  (intracellular)

395. L-phenylalanine,tetrahydrobiopterin:oxygen oxidoreductase(4-hydroxylating) (MNXR4244_i), EC 1.14.16.1
   5,6,7,8-tetrahydrobiopterin + dioxygen + L-phenylalanine ⇌ 4a-hydroxytetrahydrobiopterin + L-tyrosine zwitterion  (intracellular)

396. R07465 (MNXR17319_i)
   2-iminoacetate + C15815 + L-tyrosine zwitterion ⇌ 4-methyl-5-(2-phosphonatooxyethyl)thiazole(2-)  (intracellular)
   Genes: AGROH133_08709

397. R07464 (MNXR17318_i)
   4-methyl-5-(2-phosphonatooxyethyl)thiazole(2-) ⇌ C15815 + 1-deoxy-D-xylulose 5-phosphate(2-) + L-tyrosine zwitterion  (intracellular)
   Genes: AGROH133_08709

398. RXN-14007
   1-methylthio-xylulose 5-phosphate: C6H11O7PS + 2 H(+) ⇌ 1-deoxy-D-xylulose 5-phosphate(2-) + methanethiol  (intracellular)

399. O-acetyl-L-homoserine:methanethiol 3-amino-3-carboxypropyltransferase (MNXR585_i), EC 2.5.1.49, 4.2.99.10
   H(+) + acetate + L-methionine zwitterion ⇌ methanethiol + O-acetyl-L-homoserine zwitterion  (intracellular)
   Genes: MetaCyc_GH59_1188_MONOMER

400. MNXR56783_i, EC 1.10.3.3
   2 H2O + 4 Ascorbate radical ⇌ 4 H(+) + 4 ascorbate + dioxygen  (intracellular)
   Genes: MetaCyc_GH59_4152_MONOMER

401. MNXR57496_i, EC 1.11.1.11
   H(+) + ascorbate + L-dehydroascorbate ⇌ 2 Ascorbate radical  (intracellular)

402. MNXR56782_i, EC 1.11.1.11
   2 H2O + 2 Ascorbate radical ⇌ 2 H(+) + 2 ascorbate + hydrogen peroxide  (intracellular)

403. MNXR22154_i, EC 1.11.1.11
   H(+) + 2 ascorbate + hydrogen peroxide ⇌ ascorbate + 2 H2O + L-dehydroascorbate  (intracellular)

404. L-gulonolactone oxidase (MNXR26543_i), EC 1.1.3.8
   H(+) + ascorbate + hydrogen peroxide ⇌ dioxygen + L-gulono-1,4-lactone  (intracellular)
   Genes: MetaCyc_GH59_3045_MONOMER

405. MNXR24084_i, EC 1.14.13.1
   2 H(+) + NADH(2-) + 4-chlorosalicylate + dioxygen ⇌ CO(2) + H2O + 4-chlorocatechol + NAD(+)  (intracellular)
   Genes: MetaCyc_GH59_1541_MONOMER

406. MNXR24085_i, EC 1.14.13.1
   2 H(+) + NADH(2-) + 5-chlorosalicylate + dioxygen ⇌ CO(2) + H2O + 4-chlorocatechol + NAD(+)  (intracellular)
   Genes: MetaCyc_GH59_1541_MONOMER

407. R03758 (MNXR731_i), EC 1.1.1.103
   2 H(+) + L-2-amino-3-oxobutanoate ⇌ ammonioacetone + CO(2)  (intracellular)

408. MNXR64009_i, EC 2.3.1.41
   a cis-delta17-C36:1-[acp] + a malonyl-[acp] ⇌ a cis-delta19-3-oxo-C38:1-[acp] + CO(2) + holo-[acyl-carrier protein]  (intracellular)
   Genes: MetaCyc_GH59_4163_MONOMER or MetaCyc_GH59_4343_MONOMER or MetaCyc_GH59_146_MONOMER or MetaCyc_GH59_1040_MONOMER or MetaCyc_GH59_1117_MONOMER or MetaCyc_GH59_1560_MONOMER or MetaCyc_GH59_1561_MONOMER

409. MNXR64020_i, EC 2.3.1.41
   a cis-delta11-3-oxo-C30:1-[acp] + CO(2) + holo-[acyl-carrier protein] ⇌ a cis-delta9-C28:1-[acp] + a malonyl-[acp]  (intracellular)
   Genes: MetaCyc_GH59_4163_MONOMER or MetaCyc_GH59_4343_MONOMER or MetaCyc_GH59_146_MONOMER or MetaCyc_GH59_1040_MONOMER or MetaCyc_GH59_1117_MONOMER or MetaCyc_GH59_1560_MONOMER or MetaCyc_GH59_1561_MONOMER

410. MNXR64045_i, EC 2.3.1.41
   a cis-delta5-C24:1-[acp] + a malonyl-[acp] ⇌ a cis-delta7-3-oxo-C26:1-[acp] + CO(2) + holo-[acyl-carrier protein]  (intracellular)
   Genes: MetaCyc_GH59_4163_MONOMER or MetaCyc_GH59_4343_MONOMER or MetaCyc_GH59_146_MONOMER or MetaCyc_GH59_1040_MONOMER or MetaCyc_GH59_1117_MONOMER or MetaCyc_GH59_1560_MONOMER or MetaCyc_GH59_1561_MONOMER

411. MNXR64052_i, EC 1.1.1.100
   H(+) + a cis-delta7-3-oxo-C26:1-[acp] + NADPH ⇌ a cis-delta7-3-hydroxyC26:1-[acp] + NADP(+)  (intracellular)
   Genes: MetaCyc_GH59_5227_MONOMER or MetaCyc_GH59_652_MONOMER

412. MNXR23883_i, EC 1.3.1.39
   H(+) + NADPH + a trans hexadecenoyl-[acp] ⇌ a palmitoyl-[acp] + NADP(+)  (intracellular)
   Genes: MetaCyc_GH59_3119_MONOMER

413. MNXR23954_i, EC 1.3.1.9
   H(+) + NADH(2-) + a trans hexadecenoyl-[acp] ⇌ a palmitoyl-[acp] + NAD(+)  (intracellular)

414. RXN3O-1803
   a palmitoyl-[acp] + a malonyl-[acp] ⇌ a 3-oxo-stearoyl-[acp] + CO(2) + holo-[acyl-carrier protein]  (intracellular)

415. MNXR64034_i, EC 2.3.1.41
   a cis-delta11-C30:1-[acp] + a malonyl-[acp] ⇌ a cis-delta13-3-oxo-C32:1-[acp] + CO(2) + holo-[acyl-carrier protein]  (intracellular)
   Genes: MetaCyc_GH59_4163_MONOMER or MetaCyc_GH59_4343_MONOMER or MetaCyc_GH59_146_MONOMER or MetaCyc_GH59_1040_MONOMER or MetaCyc_GH59_1117_MONOMER or MetaCyc_GH59_1560_MONOMER or MetaCyc_GH59_1561_MONOMER

416. MNXR64039_i, EC 1.1.1.100
   H(+) + a cis-delta13-3-oxo-C32:1-[acp] + NADPH ⇌ a cis-delta13-3-hydroxyC32:1-[acp] + NADP(+)  (intracellular)
   Genes: MetaCyc_GH59_5227_MONOMER or MetaCyc_GH59_652_MONOMER

417. MNXR23876_i, EC 1.3.1.39
   H(+) + NADPH + a trans dodec-2-enoyl-[acp] ⇌ NADP(+) + a dodecanoyl-[acp]  (intracellular)
   Genes: MetaCyc_GH59_3119_MONOMER

418. MNXR23952_i, EC 1.3.1.9
   H(+) + NADH(2-) + a trans dodec-2-enoyl-[acp] ⇌ a dodecanoyl-[acp] + NAD(+)  (intracellular)

419. MNXR37884_i, EC 2.3.1.41
   CO(2) + a 3-oxo-myristoyl-[acp] + holo-[acyl-carrier protein] ⇌ a dodecanoyl-[acp] + a malonyl-[acp]  (intracellular)

420. MNXR64047_i, EC 2.3.1.41
   a cis-delta13-C32:1-[acp] + a malonyl-[acp] ⇌ a cis-delta15-3-oxo-C34:1-[acp] + CO(2) + holo-[acyl-carrier protein]  (intracellular)
   Genes: MetaCyc_GH59_4163_MONOMER or MetaCyc_GH59_4343_MONOMER or MetaCyc_GH59_146_MONOMER or MetaCyc_GH59_1040_MONOMER or MetaCyc_GH59_1117_MONOMER or MetaCyc_GH59_1560_MONOMER or MetaCyc_GH59_1561_MONOMER

421. MNXR64051_i, EC 1.1.1.100
   H(+) + a cis-delta15-3-oxo-C34:1-[acp] + NADPH ⇌ a cis-delta15-3-hydroxyC34:1-[acp] + NADP(+)  (intracellular)
   Genes: MetaCyc_GH59_5227_MONOMER or MetaCyc_GH59_652_MONOMER

422. MNXR23866_i, EC 1.3.1.39
   H(+) + NADPH + a trans hex-2-enoyl-[acp] ⇌ NADP(+) + a hexanoyl-[acp]  (intracellular)

423. MNXR23949_i, EC 1.3.1.9
   H(+) + NADH(2-) + a trans hex-2-enoyl-[acp] ⇌ a hexanoyl-[acp] + NAD(+)  (intracellular)

424. MNXR63793_i, EC 2.3.1.41
   H(+) + a hexanoyl-[acp] + malonyl-CoA ⇌ CoA + CO(2) + a 3-oxo-octanoyl-[acp]  (intracellular)
   Genes: MetaCyc_GH59_3119_MONOMER or MetaCyc_GH59_4163_MONOMER or MetaCyc_GH59_4343_MONOMER or MetaCyc_GH59_146_MONOMER or MetaCyc_GH59_1040_MONOMER or MetaCyc_GH59_1117_MONOMER or MetaCyc_GH59_1560_MONOMER or MetaCyc_GH59_1561_MONOMER

425. MNXR37881_i, EC 2.3.1.41
   CO(2) + a 3-oxo-octanoyl-[acp] + holo-[acyl-carrier protein] ⇌ a malonyl-[acp] + a hexanoyl-[acp]  (intracellular)

426. MNXR64038_i, EC 2.3.1.41
   a cis-docos-3-enoyl-[acp] + a malonyl-[acp] ⇌ a cis-delta5-3-oxo-C24:1-[acp] + CO(2) + holo-[acyl-carrier protein]  (intracellular)
   Genes: MetaCyc_GH59_4163_MONOMER or MetaCyc_GH59_4343_MONOMER or MetaCyc_GH59_146_MONOMER or MetaCyc_GH59_1040_MONOMER or MetaCyc_GH59_1117_MONOMER or MetaCyc_GH59_1560_MONOMER or MetaCyc_GH59_1561_MONOMER

427. MNXR61508_i, EC 2.3.1.41
   CO(2) + a 3-oxoacyl-[acp] + holo-[acyl-carrier protein] ⇌ a malonyl-[acp] + acyl-[acyl-carrier protein]  (intracellular)
   Genes: MetaCyc_GH59_4163_MONOMER or MetaCyc_GH59_4343_MONOMER or MetaCyc_GH59_146_MONOMER or MetaCyc_GH59_1040_MONOMER or MetaCyc_GH59_1117_MONOMER or MetaCyc_GH59_1560_MONOMER or MetaCyc_GH59_1561_MONOMER

428. MNXR24531_i, EC 2.3.1.41
   CoA + CO(2) + a 3-oxo-behenoyl-[acp] ⇌ icosanoyl-CoA(4-) + a malonyl-[acp]  (intracellular)
   Genes: MetaCyc_GH59_4163_MONOMER or MetaCyc_GH59_4343_MONOMER or MetaCyc_GH59_146_MONOMER or MetaCyc_GH59_1040_MONOMER or MetaCyc_GH59_1117_MONOMER or MetaCyc_GH59_1560_MONOMER or MetaCyc_GH59_1561_MONOMER

429. MNXR47463_i, EC 2.3.1.41
   CO(2) + an acetoacetyl-[acp] + holo-[acyl-carrier protein] ⇌ acetyl-[acyl-carrier protein] + a malonyl-[acp]  (intracellular)
   Genes: MetaCyc_GH59_3119_MONOMER

430. MNXR64018_i, EC 2.3.1.41
   a cis-delta19-C38:1-[acp] + a malonyl-[acp] ⇌ a cis-delta21-3-oxo-C40:1-[acp] + CO(2) + holo-[acyl-carrier protein]  (intracellular)

431. MNXR64033_i, EC 2.3.1.41
   a cis-delta7-C26:1-[acp] + a malonyl-[acp] ⇌ a cis-delta9-3-oxo-C28:1-[acp] + CO(2) + holo-[acyl-carrier protein]  (intracellular)

432. MNXR62017_i, EC 2.3.1.39
   H(+) + holo-[acyl-carrier protein] + malonyl-CoA ⇌ CoA + a malonyl-[acp]  (intracellular)
   Genes: MetaCyc_GH59_3119_MONOMER or MetaCyc_GH59_1037_MONOMER

433. MNXR36778_i, EC 2.3.1.179
   a 3-oxo-cis-vaccenoyl-[acp] + CO(2) + holo-[acyl-carrier protein] ⇌ a palmitoleoyl-[acp] + a malonyl-[acp]  (intracellular)

434. MNXR37790_i
   a 3-oxo-petroslinoyl-[acp] + CO(2) + holo-[acyl-carrier protein] ⇌ a Δ4-hexadecenoyl-[acp] + a malonyl-[acp]  (intracellular)

435. MNXR37931_i
   a cis-Δ3-decenoyl-[acp] + a malonyl-[acp] ⇌ a 3-oxo-cis-Δ5-dodecenoyl-[acp] + CO(2) + holo-[acyl-carrier protein]  (intracellular)

436. MNXR24130_i, EC 1.1.1.100
   H(+) + a 3-oxo-cis-Δ5-dodecenoyl-[acp] + NADPH ⇌ a 3R-hydroxy cis Δ5-dodecenoyl-[acp] + NADP(+)  (intracellular)
   Genes: MetaCyc_GH59_5227_MONOMER or MetaCyc_GH59_652_MONOMER or MetaCyc_GH59_2875_MONOMER or MetaCyc_GH59_2984_MONOMER or MetaCyc_GH59_3065_MONOMER or MetaCyc_GH59_3120_MONOMER or MetaCyc_GH59_3143_MONOMER or MetaCyc_GH59_3151_MONOMER or MetaCyc_GH59_3216_MONOMER or MetaCyc_GH59_3225_MONOMER or MetaCyc_GH59_3547_MONOMER or MetaCyc_GH59_3690_MONOMER or MetaCyc_GH59_3805_MONOMER or MetaCyc_GH59_4348_MONOMER or MetaCyc_GH59_4350_MONOMER or MetaCyc_GH59_4456_MONOMER or MetaCyc_GH59_4747_MONOMER or MetaCyc_GH59_4827_MONOMER or MetaCyc_GH59_4876_MONOMER or MetaCyc_GH59_4881_MONOMER or MetaCyc_GH59_4909_MONOMER or MetaCyc_GH59_4913_MONOMER or MetaCyc_GH59_4960_MONOMER or MetaCyc_GH59_4975_MONOMER or MetaCyc_GH59_4985_MONOMER or MetaCyc_GH59_5068_MONOMER or MetaCyc_GH59_5127_MONOMER or MetaCyc_GH59_5158_MONOMER or MetaCyc_GH59_798_MONOMER or MetaCyc_GH59_804_MONOMER or MetaCyc_GH59_932_MONOMER or MetaCyc_GH59_1038_MONOMER or MetaCyc_GH59_1068_MONOMER or MetaCyc_GH59_1267_MONOMER or MetaCyc_GH59_1995_MONOMER or MetaCyc_GH59_2561_MONOMER

437. MNXR24131_i, EC 4.2.1.59
   a trans-Δ3-cis-Δ5-dodecenoyl-[acp] + H2O ⇌ a 3R-hydroxy cis Δ5-dodecenoyl-[acp]  (intracellular)

438. reduced-riboflavin:NADP+ oxidoreductase (MNXR2261_i), EC 1.5.1.30, 1.5.1.41
   2 H(+) + riboflavin + NADPH ⇌ H(+) + reduced riboflavin + NADP(+)  (intracellular)
   Genes: MetaCyc_GH59_4821_MONOMER or MetaCyc_GH59_5155_MONOMER or MetaCyc_GH59_3653_MONOMER or MetaCyc_GH59_13_MONOMER or MetaCyc_GH59_2496_MONOMER

439. MNXR62989_i, EC 1.1.1.100
   H(+) + NADPH + 3-oxo-docosapentaenoyl-CoA ⇌ NADP(+) + 3-hydroxy-docosapentaenoyl-CoA  (intracellular)
   Genes: MetaCyc_GH59_5227_MONOMER or MetaCyc_GH59_652_MONOMER or MetaCyc_GH59_2875_MONOMER or MetaCyc_GH59_2984_MONOMER or MetaCyc_GH59_3065_MONOMER or MetaCyc_GH59_3120_MONOMER or MetaCyc_GH59_3143_MONOMER or MetaCyc_GH59_3151_MONOMER or MetaCyc_GH59_3216_MONOMER or MetaCyc_GH59_3225_MONOMER or MetaCyc_GH59_3547_MONOMER or MetaCyc_GH59_3690_MONOMER or MetaCyc_GH59_3805_MONOMER or MetaCyc_GH59_4348_MONOMER or MetaCyc_GH59_4350_MONOMER or MetaCyc_GH59_4456_MONOMER or MetaCyc_GH59_4747_MONOMER or MetaCyc_GH59_4827_MONOMER or MetaCyc_GH59_4876_MONOMER or MetaCyc_GH59_4881_MONOMER or MetaCyc_GH59_4909_MONOMER or MetaCyc_GH59_4913_MONOMER or MetaCyc_GH59_4960_MONOMER or MetaCyc_GH59_4975_MONOMER or MetaCyc_GH59_4985_MONOMER or MetaCyc_GH59_5068_MONOMER or MetaCyc_GH59_5127_MONOMER or MetaCyc_GH59_5158_MONOMER or MetaCyc_GH59_798_MONOMER or MetaCyc_GH59_804_MONOMER or MetaCyc_GH59_932_MONOMER or MetaCyc_GH59_1038_MONOMER or MetaCyc_GH59_1068_MONOMER or MetaCyc_GH59_1267_MONOMER or MetaCyc_GH59_1995_MONOMER or MetaCyc_GH59_2561_MONOMER

440. MNXR32099_i, EC 1.3.1.54
   H(+) + NADPH + precorrin-6A ⇌ NADP(+) + precorrin-6B  (intracellular)
   Genes: MetaCyc_GH59_2764_MONOMER

441. MNXR21506_i, EC 1.1.1.100
   H(+) + a 3-oxo-glutaryl-[acp] methyl ester + NADPH ⇌ a 3R-hydroxyglutaryl-[acp] methyl ester + NADP(+)  (intracellular)
   Genes: MetaCyc_GH59_2875_MONOMER or MetaCyc_GH59_2984_MONOMER or MetaCyc_GH59_3065_MONOMER or MetaCyc_GH59_3120_MONOMER or MetaCyc_GH59_3143_MONOMER or MetaCyc_GH59_3151_MONOMER or MetaCyc_GH59_3216_MONOMER or MetaCyc_GH59_3225_MONOMER or MetaCyc_GH59_3547_MONOMER or MetaCyc_GH59_3690_MONOMER or MetaCyc_GH59_3805_MONOMER or MetaCyc_GH59_4348_MONOMER or MetaCyc_GH59_4350_MONOMER or MetaCyc_GH59_4456_MONOMER or MetaCyc_GH59_4747_MONOMER or MetaCyc_GH59_4827_MONOMER or MetaCyc_GH59_4876_MONOMER or MetaCyc_GH59_4881_MONOMER or MetaCyc_GH59_4909_MONOMER or MetaCyc_GH59_4913_MONOMER or MetaCyc_GH59_4960_MONOMER or MetaCyc_GH59_4975_MONOMER or MetaCyc_GH59_4985_MONOMER or MetaCyc_GH59_5068_MONOMER or MetaCyc_GH59_5127_MONOMER or MetaCyc_GH59_5158_MONOMER or MetaCyc_GH59_798_MONOMER or MetaCyc_GH59_804_MONOMER or MetaCyc_GH59_932_MONOMER or MetaCyc_GH59_1038_MONOMER or MetaCyc_GH59_1068_MONOMER or MetaCyc_GH59_1267_MONOMER or MetaCyc_GH59_1995_MONOMER or MetaCyc_GH59_2561_MONOMER

442. MNXR21507_i, EC 4.2.1.59
   a 3R-hydroxyglutaryl-[acp] methyl ester ⇌ an enoylglutaryl-[acp] methyl ester + H2O  (intracellular)

443. NADPH2:quinone oxidoreductase (MNXR35716_i), EC 1.6.5.5
   a quinone + NADPH ⇌ NADP(+) + semiquinone  (intracellular)
   Genes: MetaCyc_GH59_4874_MONOMER or MetaCyc_GH59_5237_MONOMER or MetaCyc_GH59_5307_MONOMER or MetaCyc_GH59_766_MONOMER or MetaCyc_GH59_938_MONOMER

444. MNXR19616_i, EC 1.1.1.100
   H(+) + NADPH + a 3-oxoacyl-[acp] ⇌ NADP(+) + a (3R)-3-hydroxyacyl-[acyl-carrier protein]  (intracellular)
   Genes: MetaCyc_GH59_5227_MONOMER or MetaCyc_GH59_652_MONOMER or MetaCyc_GH59_2875_MONOMER or MetaCyc_GH59_2984_MONOMER or MetaCyc_GH59_3065_MONOMER or MetaCyc_GH59_3119_MONOMER or MetaCyc_GH59_3120_MONOMER or MetaCyc_GH59_3143_MONOMER or MetaCyc_GH59_3151_MONOMER or MetaCyc_GH59_3216_MONOMER or MetaCyc_GH59_3225_MONOMER or MetaCyc_GH59_3547_MONOMER or MetaCyc_GH59_3690_MONOMER or MetaCyc_GH59_3805_MONOMER or MetaCyc_GH59_4348_MONOMER or MetaCyc_GH59_4350_MONOMER or MetaCyc_GH59_4456_MONOMER or MetaCyc_GH59_4747_MONOMER or MetaCyc_GH59_4827_MONOMER or MetaCyc_GH59_4876_MONOMER or MetaCyc_GH59_4881_MONOMER or MetaCyc_GH59_4909_MONOMER or MetaCyc_GH59_4913_MONOMER or MetaCyc_GH59_4960_MONOMER or MetaCyc_GH59_4975_MONOMER or MetaCyc_GH59_4985_MONOMER or MetaCyc_GH59_5068_MONOMER or MetaCyc_GH59_5127_MONOMER or MetaCyc_GH59_5158_MONOMER or MetaCyc_GH59_798_MONOMER or MetaCyc_GH59_804_MONOMER or MetaCyc_GH59_932_MONOMER or MetaCyc_GH59_1038_MONOMER or MetaCyc_GH59_1068_MONOMER or MetaCyc_GH59_1267_MONOMER or MetaCyc_GH59_1995_MONOMER or MetaCyc_GH59_2561_MONOMER

445. MNXR19611_i, EC 4.2.1.59
   H2O + a trans-2-enoyl-[acyl-carrier protein] ⇌ a (3R)-3-hydroxyacyl-[acyl-carrier protein]  (intracellular)
   Genes: MetaCyc_GH59_3119_MONOMER

446. RXN-14014
   (4S)-4-hydroxy-2,3,4,5-tetrahydro-(2S)-dipicolinate + NADPH + H(+) ⇌ (S)-2,3,4,5-tetrahydrodipicolinate(2-) + NADP(+) + H2O  (intracellular)
   Genes: MetaCyc_GH59_178_MONOMER

447. MNXR23888_i, EC 1.1.1.100
   H(+) + a 3-oxo-petroslinoyl-[acp] + NADPH ⇌ a (R)-3-hydroxypetroselinoyl-[acp] + NADP(+)  (intracellular)
   Genes: MetaCyc_GH59_5227_MONOMER or MetaCyc_GH59_652_MONOMER

448. MNXR23889_i, EC 4.2.1.-
   a petrosel-2-enoyl-[acp] + H2O ⇌ a (R)-3-hydroxypetroselinoyl-[acp]  (intracellular)

449. MNXR9994_i, EC 1.1.1.201
   H(+) + 3alpha,12alpha-dihydroxy-7-oxo-5beta-cholanate + NADPH ⇌ 7-epicholate + NADP(+)  (intracellular)

450. 12beta-hydroxysteroid:NADP+ 12-oxidoreductase (MNXR6898_i), EC 1.1.1.238
   H(+) + 3alpha,7alpha-dihydroxy-12-oxo-5beta-cholanate + NADPH ⇌ 3alpha,7alpha,12beta-trihydroxy-5beta-cholanate + NADP(+)  (intracellular)

451. MNXR64059_i, EC 1.1.1.100
   H(+) + a cis,cis-delta19,37-3-oxo-C56:2-[acp] + NADPH ⇌ a cis,cis-delta19,37-3-hydroxy-C56:2-[acp] + NADP(+)  (intracellular)
   Genes: MetaCyc_GH59_5227_MONOMER or MetaCyc_GH59_652_MONOMER or MetaCyc_GH59_2875_MONOMER or MetaCyc_GH59_2984_MONOMER or MetaCyc_GH59_3065_MONOMER or MetaCyc_GH59_3120_MONOMER or MetaCyc_GH59_3143_MONOMER or MetaCyc_GH59_3151_MONOMER or MetaCyc_GH59_3216_MONOMER or MetaCyc_GH59_3225_MONOMER or MetaCyc_GH59_3547_MONOMER or MetaCyc_GH59_3690_MONOMER or MetaCyc_GH59_3805_MONOMER or MetaCyc_GH59_4348_MONOMER or MetaCyc_GH59_4350_MONOMER or MetaCyc_GH59_4456_MONOMER or MetaCyc_GH59_4747_MONOMER or MetaCyc_GH59_4827_MONOMER or MetaCyc_GH59_4876_MONOMER or MetaCyc_GH59_4881_MONOMER or MetaCyc_GH59_4909_MONOMER or MetaCyc_GH59_4913_MONOMER or MetaCyc_GH59_4960_MONOMER or MetaCyc_GH59_4975_MONOMER or MetaCyc_GH59_4985_MONOMER or MetaCyc_GH59_5068_MONOMER or MetaCyc_GH59_5127_MONOMER or MetaCyc_GH59_5158_MONOMER or MetaCyc_GH59_798_MONOMER or MetaCyc_GH59_804_MONOMER or MetaCyc_GH59_932_MONOMER or MetaCyc_GH59_1038_MONOMER or MetaCyc_GH59_1068_MONOMER or MetaCyc_GH59_1267_MONOMER or MetaCyc_GH59_1995_MONOMER or MetaCyc_GH59_2561_MONOMER

452. 3alpha,7alpha,12alpha-trihydroxy-5beta-cholanate:NADP+ 12-oxidoreductase (MNXR7088_i), EC 1.1.1.176
   H(+) + 3alpha,7alpha-dihydroxy-12-oxo-5beta-cholanate + NADPH ⇌ cholate + NADP(+)  (intracellular)

453. MNXR21502_i, EC 1.1.1.-
   H(+) + NADH(2-) + 3-dehydrocholate ⇌ cholate + NAD(+)  (intracellular)

454. 3alpha,7alpha,12alpha-Trihydroxy-5beta-cholanate:NAD+ 7-oxidoreductase (MNXR6858_i), EC 1.1.1.159
   H(+) + NADH(2-) + 3alpha,12alpha-dihydroxy-7-oxo-5beta-cholanate ⇌ cholate + NAD(+)  (intracellular)

455. acyl-[acyl-carrier-protein]:NAD+ oxidoreductase (MNXR56671_i), EC 1.3.1.9
   H(+) + NADH(2-) + a trans-2-enoyl-[acyl-carrier protein] ⇌ NAD(+) + acyl-[acyl-carrier protein]  (intracellular)
   Genes: MetaCyc_GH59_145_MONOMER or MetaCyc_GH59_701_MONOMER

456. MNXR64144_i, EC 1.2.1.-
   H2O + fatty aldehyde + NAD(+) ⇌ 2 H(+) + NADH(2-) + a 2,3,4-saturated fatty acid  (intracellular)
   Genes: MetaCyc_GH59_3629_MONOMER or MetaCyc_GH59_3979_MONOMER or MetaCyc_GH59_4309_MONOMER or MetaCyc_GH59_4405_MONOMER or MetaCyc_GH59_5314_MONOMER or MetaCyc_GH59_5328_MONOMER or MetaCyc_GH59_2168_MONOMER

457. MNXR61858_i, EC 6.2.1.3
   diphosphate(3-) + AMP + a 2,3,4-saturated fatty acyl CoA ⇌ CoA + ATP + a 2,3,4-saturated fatty acid  (intracellular)
   Genes: MetaCyc_GH59_395_MONOMER

458. MNXR64197_i, EC 3.1.2.2
   H2O + a 2,3,4-saturated fatty acyl CoA ⇌ H(+) + CoA + a 2,3,4-saturated fatty acid  (intracellular)

459. MNXR4977_i, EC 1.1.1.58
   H(+) + NADH(2-) + D-tagaturonate ⇌ D-altronate + NAD(+)  (intracellular)
   Genes: MetaCyc_GH59_2778_MONOMER

460. FADH2:NAD+ oxidoreductase (MNXR55357_i), EC 1.5.1.37, 1.5.1.45
   2 H(+) + NADH(2-) + FAD ⇌ H(+) + FADH2 + NAD(+)  (intracellular)
   Genes: MetaCyc_GH59_2436_MONOMER

461. RXN-13872
   NAD(+) ⇌ cyclic ADP-ribose: C15H20N5O13P2 + nicotinamide  (intracellular)

462. RXN-13873
   cyclic ADP-ribose: C15H20N5O13P2 + H2O ⇌ ADP-D-ribose + H(+)  (intracellular)

463. MNXR20535_i, EC 1.1.1.67
   H(+) + NADH(2-) + keto-D-fructose ⇌ D-mannitol + NAD(+)  (intracellular)
   Genes: MetaCyc_GH59_4560_MONOMER

464. MNXR24001_i, EC 1.2.1.3
   H2O + NAD(+) + 3-dimethylsulfoniopropionaldehyde ⇌ 2 H(+) + NADH(2-) + S,S-dimethyl-beta-propiothetin  (intracellular)
   Genes: MetaCyc_GH59_3629_MONOMER or MetaCyc_GH59_3979_MONOMER or MetaCyc_GH59_4309_MONOMER or MetaCyc_GH59_4405_MONOMER or MetaCyc_GH59_5314_MONOMER or MetaCyc_GH59_5328_MONOMER or MetaCyc_GH59_2168_MONOMER

465. Dihydrolipoamide:NAD+ oxidoreductase (MNXR55548_i), EC 1.8.1.4
   H(+) + NADH(2-) + lipoamide ⇌ (R)-dihydrolipoamide + NAD(+)  (intracellular)
   Genes: MetaCyc_GH59_1334_MONOMER or MetaCyc_GH59_2595_MONOMER

466. MNXR10135_i, EC 1.1.1.90
   H(+) + NADH(2-) + 3-chlorobenzaldehyde ⇌ NAD(+) + 3-chlorobenzyl alcohol  (intracellular)
   Genes: MetaCyc_GH59_3492_MONOMER

467. MNXR61473_i, EC 1.8.1.4
   H(+) + NADH(2-) + a [lipoyl-carrier protein] N6-lipoyl-L-lysine ⇌ a [lipoyl-carrier protein] N6-dihydrolipoyl-L-lysine + NAD(+)  (intracellular)
   Genes: MetaCyc_GH59_1334_MONOMER or MetaCyc_GH59_2595_MONOMER

468. MNXR22555_i, EC 1.2.1.3
   H2O + D-glyceraldehyde 3-phosphate + NAD(+) ⇌ 2 H(+) + NADH(2-) + 3-phospho-D-glycerate  (intracellular)
   Genes: MetaCyc_GH59_3629_MONOMER or MetaCyc_GH59_3979_MONOMER or MetaCyc_GH59_4309_MONOMER or MetaCyc_GH59_4405_MONOMER or MetaCyc_GH59_5314_MONOMER or MetaCyc_GH59_5328_MONOMER or MetaCyc_GH59_2168_MONOMER

469. MNXR23378_i, EC 1.8.1.4
   H(+) + NADH(2-) + a [glycine-cleavage complex H protein] N6-lipoyl-L-lysine ⇌ a [glycine-cleavage complex H protein] N6-dihydrolipoyl-L-lysine + NAD(+)  (intracellular)

470. MNXR20390_i, EC 2.1.2.10
   a [glycine-cleavage complex H protein] N6-aminomethyldihydrolipoyl-L-lysine + (6S)-5,6,7,8-tetrahydrofolate ⇌ a [glycine-cleavage complex H protein] N6-dihydrolipoyl-L-lysine + NH4(+) + (6R)-5,10-methylenetetrahydrofolate  (intracellular)
   Genes: MetaCyc_GH59_996_MONOMER or MetaCyc_GH59_1364_MONOMER

471. MNXR61490_i, EC 2.1.1.74
   H(+) + a tRNA containing 5-methyluridine54 + (6S)-5,6,7,8-tetrahydrofolate + FAD ⇌ (6R)-5,10-methylenetetrahydrofolate + FADH2 + a tRNA uridine54  (intracellular)
   Genes: MetaCyc_GH59_1630_MONOMER

472. R09093 (MNXR18591_i)
   (6R)-5,10-methylenetetrahydrofolate + H2O ⇌ formaldehyde + (6S)-5,6,7,8-tetrahydrofolate  (intracellular)

473. methanol:hydrogen-peroxide oxidoreductase (MNXR4427_i), EC 1.11.1.21, 1.11.1.6, 1.11.1.7
   2 H2O + formaldehyde ⇌ methanol + hydrogen peroxide  (intracellular)
   Genes: AGROH133_09495 or AGROH133_14051 or AGROH133_14471 or AGROH133_09724

474. MNXR21002_i, EC 3.1.1.1
   H(+) + methanol + indole-3-acetate ⇌ methyl indole-3-acetate + H2O  (intracellular)
   Genes: MetaCyc_GH59_3024_MONOMER or MetaCyc_GH59_1045_MONOMER or MetaCyc_GH59_5250_MONOMER

475. MNXR62209_i, EC 3.1.1.1
   H2O + methyl (-)-jasmonate ⇌ H(+) + methanol + jasmonate  (intracellular)
   Genes: MetaCyc_GH59_3024_MONOMER or MetaCyc_GH59_1045_MONOMER or MetaCyc_GH59_5250_MONOMER

476. MNXR24752_i, EC 3.1.1.1
   H(+) + methanol + salicylate ⇌ methyl salicylate + H2O  (intracellular)
   Genes: MetaCyc_GH59_3024_MONOMER or MetaCyc_GH59_1045_MONOMER or MetaCyc_GH59_5250_MONOMER

477. D-alanine:oxygen oxidoreductase (deaminating) (MNXR1423_i), EC 1.4.3.19, 1.4.3.3
   NH4(+) + hydrogen peroxide + pyruvate ⇌ D-alanine zwitterion + H2O + dioxygen  (intracellular)
   Genes: MetaCyc_GH59_2273_MONOMER

478. MNXR62358_i, EC 3.4.16.4
   H(+) + a peptidoglycan with D,D cross-link (E. faecium) + 4 D-alanine zwitterion + Undecaprenyl diphosphate ⇌ 2 a peptidoglycan dimer (E. faeciums) + 3 H2O  (intracellular)
   Genes: MetaCyc_GH59_3849_MONOMER or MetaCyc_GH59_1422_MONOMER or MetaCyc_GH59_1430_MONOMER or MetaCyc_GH59_2264_MONOMER or MetaCyc_GH59_2453_MONOMER

479. MNXR62357_i, EC 2.4.1.129
   H(+) + a peptidoglycan dimer (E. faeciums) + Undecaprenyl diphosphate ⇌ 2 N-acetylmuramoyl-L-alanyl-D-isoglutaminyl-N-(β-D-asparaginyl)-L-lysyl-D-alanyl-D-alanine-diphosphoundecaprenyl-N-acetylglucosamine  (intracellular)
   Genes: MetaCyc_GH59_100_MONOMER

480. MNXR62348_i, EC 3.4.16.4
   a peptidoglycan dimer (meso-diaminopimelate containing) + 2 H2O ⇌ a peptidoglycan with D,D cross-links (meso-diaminopimelate containing) + 2 D-alanine zwitterion + Undecaprenyl diphosphate  (intracellular)
   Genes: MetaCyc_GH59_3849_MONOMER or MetaCyc_GH59_1422_MONOMER or MetaCyc_GH59_1430_MONOMER or MetaCyc_GH59_2264_MONOMER or MetaCyc_GH59_2453_MONOMER

481. MNXR62278_i, EC 3.4.16.4
   H(+) + a peptidoglycan with D,D cross-link (S. aureus) + 4 D-alanine zwitterion + Undecaprenyl diphosphate ⇌ 2 a peptidoglycan dimer (S. aureus) + 3 H2O  (intracellular)
   Genes: MetaCyc_GH59_3849_MONOMER or MetaCyc_GH59_1422_MONOMER or MetaCyc_GH59_1430_MONOMER or MetaCyc_GH59_2264_MONOMER or MetaCyc_GH59_2453_MONOMER

482. MNXR62347_i, EC 2.4.1.129
   H(+) + a peptidoglycan dimer (S. aureus) + Undecaprenyl diphosphate ⇌ 2 undecaprenyldiphospho-N-acetyl-(N-acetylglucosaminyl)muramoyl-L-alanyl-D-isoglutaminyl-(glycyl)5-L-lysyl-D-alanyl-D-alanine  (intracellular)
   Genes: MetaCyc_GH59_100_MONOMER

483. MNXR19851_i, EC 3.4.16.4
   D-alanine zwitterion + a N-acetylglucosamine--N-acetylmuramyl-(tetrapeptide) pyrophosphoryl-undecaprenol ⇌ a lipid II + H2O  (intracellular)
   Genes: MetaCyc_GH59_3849_MONOMER or MetaCyc_GH59_1422_MONOMER or MetaCyc_GH59_1430_MONOMER or MetaCyc_GH59_2264_MONOMER or MetaCyc_GH59_2453_MONOMER

484. MNXR21182_i
   4 H2O + 2 a peptidoglycan dimer (mycobacteria) ⇌ H(+) + a peptidoglycan with D,D cross-links (mycobacteria) + 4 D-alanine zwitterion + ω, mono-trans,octa-cis-decaprenyl diphosphate  (intracellular)
   Genes: MetaCyc_GH59_100_MONOMER

485. MNXR21372_i, EC 2.4.1.-
   H(+) + ω, mono-trans,octa-cis-decaprenyl diphosphate + a peptidoglycan dimer (mycobacteria) ⇌ 2 N-acetylglucosamine--N-acetylmuramyl-(pentapeptide) pyrophosphoryl-decaprenol  (intracellular)
   Genes: MetaCyc_GH59_100_MONOMER

486. MNXR62270_i, EC 2.4.1.227
   H(+) + N-acetylglucosamine--N-acetylmuramyl-(pentapeptide) pyrophosphoryl-decaprenol + UDP ⇌ N-acetylmuramoyl-pentapeptide-diphospho-decaprenol + UDP-N-acetyl-alpha-D-glucosamine(2-)  (intracellular)
   Genes: MetaCyc_GH59_2050_MONOMER

487. MNXR62269_i, EC 2.7.8.-
   UDP-N-acetylmuramoyl-L-alanyl-D-glutamyl-6-carboxy-L-lysyl-D-alanyl-D-alanine + trans,octacis-decaprenyl phosphate ⇌ N-acetylmuramoyl-pentapeptide-diphospho-decaprenol + UMP(2-)  (intracellular)
   Genes: MetaCyc_GH59_2053_MONOMER

488. RXN-14025
   UMP(2-) + H2O ⇌ uridine + phosphate  (intracellular)
   Genes: MetaCyc_GH59_3931_MONOMER

489. MNXR37391_i, EC 2.7.8.13
   ditrans,octacis-undecaprenyl phosphate + UDP-N-acetylmuramoyl-L-alanyl-γ-D-glutamyl-L-lysyl-D-alanine ⇌ N-acetylmuramoyl-L-alanyl-γ-D-glutamyl-L-lysyl- D-alanyl-diphosphoundecaprenol + UMP(2-)  (intracellular)
   Genes: MetaCyc_GH59_2053_MONOMER

490. MNXR62354_i, EC 2.4.1.227
   H(+) + N-acetylmuramoyl-L-alanyl-D-glutamyl-L-lysyl-D-alanine-diphosphoundecaprenyl-N-acetylglucosamine + UDP ⇌ N-acetylmuramoyl-L-alanyl-γ-D-glutamyl-L-lysyl- D-alanyl-diphosphoundecaprenol + UDP-N-acetyl-alpha-D-glucosamine(2-)  (intracellular)
   Genes: MetaCyc_GH59_2050_MONOMER

491. MNXR36198_i, EC 2.7.8.13
   UDP-N-acetylmuramoyl-L-alanyl-gamma-D-glutamyl-L-lysyl-D-alanyl-D-alanine(3-) + ditrans,octacis-undecaprenyl phosphate ⇌ undecaprenyldiphosphonato-N-acetylmuramoyl-L-alanyl-D-gamma-glutamyl-L-lysyl-D-alanyl-D-alanine + UMP(2-)  (intracellular)
   Genes: MetaCyc_GH59_2053_MONOMER

492. MNXR14429_i, EC 3.1.3.2, 3.6.1.29, 3.6.1.5
   H(+) + 2 H(+) + UMP(2-) + 2 phosphate ⇌ UTP (3-) + 2 H2O  (intracellular)

493. MNXR24870_i, EC 2.7.7.59
   diphosphate(3-) + a uridylylated PII protein ⇌ a PII protein + UTP (3-)  (intracellular)
   Genes: MetaCyc_GH59_335_MONOMER

494. MNXR61617_i, EC 2.7.8.6
   UMP(2-) + α-D-galactosyl-diphosphoundecaprenol ⇌ ditrans,octacis-undecaprenyl phosphate + UDP-alpha-D-galactose  (intracellular)
   Genes: MetaCyc_GH59_1172_MONOMER

495. MNXR21181_i
   4 H2O + 2 a peptidoglycan dimer (mycobacteria) ⇌ H(+) + a peptidoglycan with L,D cross-links (mycobacteria) + 4 D-alanine zwitterion + ω, mono-trans,octa-cis-decaprenyl diphosphate  (intracellular)

496. MNXR61525_i, EC 2.4.1.129
   undecaprenyldiphosphonato-N-acetyl-(N-acetylglucosaminyl)muramoyl-L-alanyl-gamma-D-glutamyl-L-lysyl-D-alanyl-D-alanine + peptidoglycan ⇌ peptidoglycan + Undecaprenyl diphosphate  (intracellular)
   Genes: MetaCyc_GH59_100_MONOMER

497. MNXR61806_i, EC 3.4.24.32, 3.5.1.28
   H2O + peptidoglycan ⇌ N-acetylmuramate + a peptide  (intracellular)
   Genes: MetaCyc_GH59_1270_MONOMER or MetaCyc_GH59_2063_MONOMER

498. MNXR61742_i, EC 3.4.11.15, 3.4.11.20, 3.4.11.21, 3.4.11.3, 3.4.11.6, 3.4.18.1, 3.4.21.-, 3.4.21.1, 3.4.21.10, 3.4.21.100, 3.4.21.102, 3.4.21.103, 3.4.21.106, 3.4.21.107, 3.4.21.108, 3.4.21.109, 3.4.21.112, 3.4.21.117, 3.4.21.118, 3.4.21.12, 3.4.21.19, 3.4.21.2, 3.4.21.20, 3.4.21.25, 3.4.21.26, 3.4.21.3, 3.4.21.34, 3.4.21.35, 3.4.21.36, 3.4.21.37, 3.4.21.39, 3.4.21.4, 3.4.21.48, 3.4.21.49, 3.4.21.50, 3.4.21.53, 3.4.21.57, 3.4.21.59, 3.4.21.61, 3.4.21.62, 3.4.21.63, 3.4.21.64, 3.4.21.65, 3.4.21.66, 3.4.21.67, 3.4.21.70, 3.4.21.71, 3.4.21.76, 3.4.21.78, 3.4.21.79, 3.4.21.80, 3.4.21.81, 3.4.21.82, 3.4.21.90, 3.4.21.91, 3.4.21.92, 3.4.21.93, 3.4.21.94, 3.4.21.96, 3.4.21.97, 3.4.21.99, 3.4.22.1, 3.4.22.10, 3.4.22.15, 3.4.22.16, 3.4.22.2, 3.4.22.25, 3.4.22.27, 3.4.22.3, 3.4.22.30, 3.4.22.31, 3.4.22.32, 3.4.22.33, 3.4.22.34, 3.4.22.35, 3.4.22.37, 3.4.22.38, 3.4.22.39, 3.4.22.41, 3.4.22.42, 3.4.22.43, 3.4.22.44, 3.4.22.46, 3.4.22.47, 3.4.22.48, 3.4.22.50, 3.4.22.51, 3.4.22.52, 3.4.22.6, 3.4.22.67, 3.4.22.7, 3.4.22.8, 3.4.23.1, 3.4.23.12, 3.4.23.16, 3.4.23.18, 3.4.23.19, 3.4.23.2, 3.4.23.20, 3.4.23.21, 3.4.23.22, 3.4.23.23, 3.4.23.24, 3.4.23.25, 3.4.23.26, 3.4.23.28, 3.4.23.29, 3.4.23.3, 3.4.23.30, 3.4.23.31, 3.4.23.32, 3.4.23.34, 3.4.23.40, 3.4.23.41, 3.4.23.42, 3.4.23.44, 3.4.23.47, 3.4.23.49, 3.4.23.5, 3.4.24.1, 3.4.24.11, 3.4.24.12, 3.4.24.15, 3.4.24.17, 3.4.24.18, 3.4.24.20, 3.4.24.21, 3.4.24.22, 3.4.24.23, 3.4.24.24, 3.4.24.25, 3.4.24.26, 3.4.24.27, 3.4.24.28, 3.4.24.29, 3.4.24.30, 3.4.24.31, 3.4.24.33, 3.4.24.34, 3.4.24.35, 3.4.24.36, 3.4.24.37, 3.4.24.38, 3.4.24.39, 3.4.24.40, 3.4.24.41, 3.4.24.42, 3.4.24.43, 3.4.24.44, 3.4.24.45, 3.4.24.46, 3.4.24.47, 3.4.24.48, 3.4.24.49, 3.4.24.50, 3.4.24.51, 3.4.24.52, 3.4.24.53, 3.4.24.54, 3.4.24.6, 3.4.24.60, 3.4.24.61, 3.4.24.62, 3.4.24.63, 3.4.24.65, 3.4.24.66, 3.4.24.67, 3.4.24.69, 3.4.24.72, 3.4.24.73, 3.4.24.74, 3.4.24.78, 3.4.24.81, 3.4.24.83, 3.4.24.85, 3.4.25.1, 5.3.4.1
   protein polypeptide chain ⇌ a peptide  (intracellular)
   Genes: MetaCyc_GH59_2739_MONOMER or MetaCyc_GH59_4669_MONOMER or MetaCyc_GH59_580_MONOMER or MetaCyc_GH59_1884_MONOMER or MetaCyc_GH59_4333_MONOMER or MetaCyc_GH59_1192_MONOMER or MetaCyc_GH59_1193_MONOMER or MetaCyc_GH59_1294_MONOMER or MetaCyc_GH59_1588_MONOMER or MetaCyc_GH59_2215_MONOMER or MetaCyc_GH59_326_MONOMER or MetaCyc_GH59_3855_MONOMER or MetaCyc_GH59_5015_MONOMER or MetaCyc_GH59_1195_MONOMER

499. MNXR61744_i, EC 3.4.11.18
   H2O + a protein with N-terminal methionine ⇌ L-methionine zwitterion + a peptide  (intracellular)
   Genes: MetaCyc_GH59_1571_MONOMER or MetaCyc_GH59_2248_MONOMER

500. MNXR63596_i, EC 1.8.4.11
   thioredoxin + a protein-L-methionine-(S)-S-oxide ⇌ thioredoxin disulfide + H2O + L-methionine zwitterion  (intracellular)
   Genes: MetaCyc_GH59_121_MONOMER or MetaCyc_GH59_848_MONOMER

501. MNXR64198_i
   thioredoxin ⇌ thioredoxin disulfide + 2 e(-)  (intracellular)

502. MNXR63936_i, EC 1.-.-.-
   thioredoxin + biotinate sulfoxide ⇌ thioredoxin disulfide + H2O + biotin  (intracellular)
   Genes: MetaCyc_GH59_4142_MONOMER